# Biosynthesis of secondary metabolites - Cucumis sativus (cucumber) (part 3 of 5)
KEGG pathway csv01110
Organism: Cucumis sativus (cucumber) (Eukaryotes > Plants > Eudicots > Cucumber family)
The steps and any description are KEGG's general ones. This genome's genes are matched to them by orthology.

## Phenylalanine biosynthesis, chorismate => phenylpyruvate => phenylalanine (module M00024, partly present)
(3) Phenylpyruvate <=> L-Phenylalanine. L-Phenylalanine + 2-Oxoglutarate <=> Phenylpyruvate + L-Glutamate (R00694, EC 2.6.1.1, 2.6.1.5, 2.6.1.9). Catalysed by aspartate aminotransferase, chloroplastic: 101213342; tyrosine aminotransferase: 101212407, 101221092; histidinol-phosphate aminotransferase: 101214429; aspartate aminotransferase, cytoplasmic: 101213892; aspartate aminotransferase, mitochondrial: 101209562, 101217299; bifunctional aspartate aminotransferase and glutamate/aspartate-prephenate aminotransferase: 101212914.

## Melatonin biosynthesis, plants, tryptophan => serotonin => melatonin (module M00936, partly present)
(1) L-Tryptophan <=> Tryptamine. L-Tryptophan <=> Tryptamine + CO2 (R00685, EC 4.1.1.105, 4.1.1.28). Catalysed by aromatic-L-amino-acid/L-tryptophan decarboxylase: 101205061, 101207888.
(2) Tryptamine <=> Serotonin. Reaction R12659. No gene is listed for this step.
(3) Serotonin <=> N-Acetylserotonin. Acetyl-CoA + Serotonin <=> CoA + N-Acetylserotonin (R02911, EC 2.3.1.87). Catalysed by aralkylamine N-acetyltransferase: 101204410, 101208854.
(4) N-Acetylserotonin <=> Melatonin. S-Adenosyl-L-methionine + N-Acetylserotonin <=> S-Adenosyl-L-homocysteine + Melatonin (R03130, EC 2.1.1.4). Catalysed by caffeic acid 3-O-methyltransferase / acetylserotonin O-methyltransferase / flavone 3'-O-methyltransferase: 101204109, 101205290, 101214675, 101214916; acetylserotonin O-methyltransferase, plant: 101218114, 101222557, 101222999.

## Flavanone biosynthesis, p-coumaroyl-CoA => liquiritigenin (module M00940, partly present)
(1) p-Coumaroyl-CoA <=> Isoliquiritigenin. p-Coumaroyl-CoA + 3 Malonyl-CoA + NADPH + H+ <=> Isoliquiritigenin + 4 CoA + 3 CO2 + NADP+ + H2O (R06568, EC 2.3.1.170). Catalysed by chalcone synthase: 101205211.
(2) Isoliquiritigenin <=> Liquiritigenin (R06556, EC 5.5.1.6). Catalysed by chalcone isomerase: 101218716, 101221017.

## Further reactions
* trans,trans-Farnesyl diphosphate <=> Presqualene diphosphate. 2 trans,trans-Farnesyl diphosphate <=> Diphosphate + Presqualene diphosphate (R00702, EC 2.5.1.21). Catalysed by farnesyl-diphosphate farnesyltransferase: 101205767.
* Presqualene diphosphate <=> Squalene. Presqualene diphosphate + NADPH + H+ <=> Diphosphate + Squalene + NADP+ (R02872, EC 2.5.1.21). Catalysed by farnesyl-diphosphate farnesyltransferase: 101205767.
* Squalene <=> (S)-2,3-Epoxysqualene. Squalene + Oxygen + [Reduced NADPH---hemoprotein reductase] <=> (S)-2,3-Epoxysqualene + [Oxidized NADPH---hemoprotein reductase] + H2O (R02874, EC 1.14.14.17). Catalysed by squalene monooxygenase: 101204949, 101210582, 101213038.
* Lanosterol <=> 4,4-Dimethyl-5alpha-cholesta-8,14,24-trien-3beta-ol. Lanosterol + 3 [Reduced NADPH---hemoprotein reductase] + 3 Oxygen <=> 4,4-Dimethyl-5alpha-cholesta-8,14,24-trien-3beta-ol + Formate + 3 [Oxidized NADPH---hemoprotein reductase] + 4 H2O (R05640, EC 1.14.14.154). Catalysed by sterol 14alpha-demethylase: 101205062.
* 4,4-Dimethyl-5alpha-cholesta-8,14,24-trien-3beta-ol <=> 14-Demethyllanosterol. 14-Demethyllanosterol + NADP+ <=> 4,4-Dimethyl-5alpha-cholesta-8,14,24-trien-3beta-ol + NADPH + H+ (R05639, EC 1.3.1.70). Catalysed by Delta14-sterol reductase: 101207322.
* Zymosterol <=> Fecosterol. S-Adenosyl-L-methionine + Zymosterol <=> S-Adenosyl-L-homocysteine + Fecosterol (R04427, EC 2.1.1.41). Catalysed by sterol 24-C-methyltransferase: 101217151, 101217389.
* Isopentenyl phosphate <=> Isopentenyl diphosphate. ATP + Isopentenyl phosphate <=> ADP + Isopentenyl diphosphate (R10093, EC 2.7.4.26). Catalysed by isopentenyl phosphate kinase: 101216243.
* (S)-2,3-Epoxysqualene <=> beta-Amyrin (R06469, EC 5.4.99.39). Catalysed by beta-amyrin synthase: 101216643, 101216873, 101217112.
* beta-Amyrin <=> Oleanolic acid. beta-Amyrin + 3 Oxygen + 3 [Reduced NADPH---hemoprotein reductase] <=> Oleanolic acid + 3 [Oxidized NADPH---hemoprotein reductase] + 4 H2O (R10924, EC 1.14.14.126). Catalysed by beta-amyrin 28-monooxygenase: 101206033.
* (+)-Pinoresinol <=> Lariciresinol. Lariciresinol + NADP+ <=> (+)-Pinoresinol + NADPH + H+ (R10225, EC 1.23.1.1). Catalysed by pinoresinol/lariciresinol reductase: 101212644, 101218862.
* Lariciresinol <=> Secoisolariciresinol. Secoisolariciresinol + NADP+ <=> Lariciresinol + NADPH + H+ (R10226, EC 1.23.1.2). Catalysed by pinoresinol/lariciresinol reductase: 101212644, 101218862.
* 4-Hydroxybenzoate + all-trans-Polyprenyl diphosphate <=> 4-Hydroxy-3-polyprenylbenzoate. all-trans-Polyprenyl diphosphate + 4-Hydroxybenzoate <=> 4-Hydroxy-3-polyprenylbenzoate + Diphosphate (R05000, EC 2.5.1.39). Catalysed by 4-hydroxybenzoate polyprenyltransferase: 101222189.
* 2-Methoxy-6-all-trans-polyprenyl-1,4-benzoquinol <=> 5-Methoxy-2-methyl-3-(all-trans-polyprenyl)benzene-1,4-diol. S-Adenosyl-L-methionine + 2-Methoxy-6-all-trans-polyprenyl-1,4-benzoquinol <=> S-Adenosyl-L-homocysteine + 5-Methoxy-2-methyl-3-(all-trans-polyprenyl)benzene-1,4-diol (R09737, EC 2.1.1.201). Catalysed by 2-methoxy-6-polyprenyl-1,4-benzoquinol methylase: 101222437.
* 3,4-Dihydroxy-L-phenylalanine <=> 4,5-seco-Dopa. 3,4-Dihydroxy-L-phenylalanine + Oxygen <=> 4,5-seco-Dopa (R08836, EC 1.13.11.-). Catalysed by 4,5-DOPA dioxygenase extradiol: 101203088.
* Indoleglycerol phosphate <=> Indole. Indoleglycerol phosphate <=> Indole + D-Glyceraldehyde 3-phosphate (R02340, EC 4.2.1.20). Catalysed by tryptophan synthase alpha chain: 101220215, 101222321; tryptophan synthase beta chain: 101208895, 101218187, 101220286; tryptophan synthase beta chain: 101219640, 101219882.
* S-Adenosyl-L-methionine <=> Nicotianamine. 3 S-Adenosyl-L-methionine <=> 3 5'-Methylthioadenosine + Nicotianamine (R00075, EC 2.5.1.43). Catalysed by nicotianamine synthase: 101203651, 101209464, 101218907, 101219339.
* Formononetin <=> 2'-Hydroxyformononetin. Formononetin + [Reduced NADPH---hemoprotein reductase] + Oxygen <=> 2'-Hydroxyformononetin + [Oxidized NADPH---hemoprotein reductase] + H2O (R06560, EC 1.14.14.89, 1.14.14.90). Catalysed by isoflavone/4'-methoxyisoflavone 2'-hydroxylase: 101210967, 101211829, 101215449.
* Canthaxanthin <=> Phoenicoxanthin. Canthaxanthin + 2 Reduced ferredoxin + H+ + Oxygen <=> Phoenicoxanthin + 2 Oxidized ferredoxin + H2O (R07568, EC 1.14.15.24). Catalysed by beta-carotene 3-hydroxylase: 101212140, 101214325.
* Phoenicoxanthin <=> Astaxanthin. Phoenicoxanthin + 2 Reduced ferredoxin + H+ + Oxygen <=> Astaxanthin + 2 Oxidized ferredoxin + H2O (R07572, EC 1.14.15.24). Catalysed by beta-carotene 3-hydroxylase: 101212140, 101214325.
* Naringenin <=> Dihydrokaempferol. Naringenin + 2-Oxoglutarate + Oxygen <=> Dihydrokaempferol + Succinate + CO2 (R02444, EC 1.14.11.9). Catalysed by naringenin 3-dioxygenase: 101206443, 101215613.
* L-Arogenate <=> L-Phenylalanine. L-Arogenate <=> L-Phenylalanine + H2O + CO2 (R00691, EC 4.2.1.51, 4.2.1.91). Catalysed by arogenate/prephenate dehydratase: 101205753, 101209833, 101217625, 101217934, 101221912, 101222151.
* L-Glutamate + L-Cysteine => gamma-L-Glutamyl-L-cysteine. ATP + L-Glutamate + L-Cysteine <=> ADP + Orthophosphate + gamma-L-Glutamyl-L-cysteine (R00894, EC 6.3.2.2). Catalysed by glutamate---cysteine ligase: GSH1 (101218859).
* (S)-2,3-Epoxysqualene <=> Cucurbitadienol (R09688, EC 5.4.99.33). Catalysed by cucurbitadienol synthase: 101204533.
* Cucurbitadienol <=> 11-Oxocucurbitadienol. Cucurbitadienol + 2 [Reduced NADPH---hemoprotein reductase] + 2 Oxygen <=> 11-Oxocucurbitadienol + 2 [Oxidized NADPH---hemoprotein reductase] + 3 H2O (R12007, EC 1.14.14.71). Catalysed by cucurbitadienol 11-hydroxylase / 11-oxocucurbitadienol 20-hydroxylase: 101213710.
* 11-Oxocucurbitadienol <=> 11-Carbonyl-20beta-hydroxycucurbitadienol. 11-Oxocucurbitadienol + [Reduced NADPH---hemoprotein reductase] + Oxygen <=> 11-Carbonyl-20beta-hydroxycucurbitadienol + [Oxidized NADPH---hemoprotein reductase] + H2O (R12831, EC 1.14.14.-). Catalysed by cucurbitadienol 11-hydroxylase / 11-oxocucurbitadienol 20-hydroxylase: 101213710.
* 11-Carbonyl-20beta-hydroxycucurbitadienol <=> 11-Carbonyl-2beta,20beta-dihydroxycucurbitadienol. 11-Carbonyl-20beta-hydroxycucurbitadienol + [Reduced NADPH---hemoprotein reductase] + Oxygen <=> 11-Carbonyl-2beta,20beta-dihydroxycucurbitadienol + [Oxidized NADPH---hemoprotein reductase] + H2O (R12832, EC 1.14.14.-). Catalysed by 11-carbonyl-20beta-hydroxycucurbitadienol 2-hydroxylase: 101207828.
* Cucurbitadienol <=> 19-Hydroxycucurbitadienol. Cucurbitadienol + [Reduced NADPH---hemoprotein reductase] + Oxygen <=> 19-Hydroxycucurbitadienol + [Oxidized NADPH---hemoprotein reductase] + H2O (R12833, EC 1.14.14.-). Catalysed by cucurbitadienol 19-hydroxylase: 101206798, 101207035.
* 19-Hydroxycucurbitadienol <=> 19,25-Dihydroxycucurbitadienol. 19-Hydroxycucurbitadienol + [Reduced NADPH---hemoprotein reductase] + Oxygen <=> 19,25-Dihydroxycucurbitadienol + [Oxidized NADPH---hemoprotein reductase] + H2O (R12834, EC 1.14.14.-). Catalysed by 19-hydroxycucurbitadienol 25-hydroxylase: 101208069.
* beta-Sitosterol <=> Stigmasterol. beta-Sitosterol + NADPH + H+ + Oxygen <=> Stigmasterol + NADP+ + 2 H2O (R07489, EC 1.14.19.41). Catalysed by sterol 22-desaturase: 101221194.
* 24-Methylenecholesterol <=> 24-epi-Campesterol. 24-Methylenecholesterol + NADPH + H+ <=> 24-epi-Campesterol + NADP+ (R11096, EC 1.3.1.-). Catalysed by Delta24-sterol reductase: 101213648, 101217570.
* 24-epi-Campesterol <=> Brassicasterol. 24-epi-Campesterol + NADPH + H+ + Oxygen <=> Brassicasterol + NADP+ + 2 H2O (R11097, EC 1.14.19.41). Catalysed by sterol 22-desaturase: 101221194.
* Campest-4-en-3-one <=> 5alpha-Campestan-3-one. Campest-4-en-3-one + NADPH + H+ <=> 5alpha-Campestan-3-one + NADP+ (R07429, EC 1.3.1.22). Catalysed by steroid 5-alpha-reductase: 101217020.
* Campestanol <=> 6-Deoxocathasterone. Campestanol + Oxygen + [Reduced NADPH---hemoprotein reductase] <=> 6-Deoxocathasterone + [Oxidized NADPH---hemoprotein reductase] + H2O (R07454, EC 1.14.14.178). Catalysed by steroid 22S-hydroxylase: 101211854; steroid 22S-hydroxylase: 101215045.
* 6-Deoxocathasterone <=> 6-Deoxoteasterone. 6-Deoxocathasterone + Oxygen <=> 6-Deoxoteasterone + H2O (R07448, EC 1.14.-.-). Catalysed by 3-epi-6-deoxocathasterone 23-monooxygenase: 101203911; 3-epi-6-deoxocathasterone 23-monooxygenase: 101212581, 101217830.
* 6-Deoxoteasterone <=> 3-Dehydro-6-deoxoteasterone. 6-Deoxoteasterone + [Reduced NADPH---hemoprotein reductase] + Oxygen <=> 3-Dehydro-6-deoxoteasterone + [Oxidized NADPH---hemoprotein reductase] + 2 H2O (R12965, EC 1.14.19.79). Catalysed by 3beta,22alpha-dihydroxysteroid 3-dehydrogenase: 101216594.
* 6-Oxocampestanol <=> Cathasterone. 6-Oxocampestanol + Oxygen + NADPH <=> Cathasterone + NADP+ + H2O (R07430, EC 1.14.13.-). Catalysed by steroid 22S-hydroxylase: 101211854.
* Cathasterone <=> Teasterone. Cathasterone + Oxygen + Reduced acceptor <=> Teasterone + H2O + Acceptor (R07431, EC 1.14.-.-). Catalysed by 3-epi-6-deoxocathasterone 23-monooxygenase: 101203911; 3-epi-6-deoxocathasterone 23-monooxygenase: 101212581, 101217830.
* Typhasterol <=> Castasterone. Typhasterol + NADPH + H+ + Oxygen <=> Castasterone + NADP+ + H2O (R07470, EC 1.14.-.-). Catalysed by typhasterol/6-deoxotyphasterol 2alpha-hydroxylase: 101203328, 101205051, 101220385, 116405517.
* trans,trans-Farnesyl diphosphate <=> ditrans,polycis-Polyprenyl diphosphate. trans,trans-Farnesyl diphosphate + n Isopentenyl diphosphate <=> ditrans,polycis-Polyprenyl diphosphate + n Diphosphate (R05556, EC 2.5.1.87). Catalysed by ditrans,polycis-polyprenyl diphosphate synthase: 101205649, 101206217, 101219590.
* trans,trans-Farnesyl diphosphate <=> S-Farnesyl protein. trans,trans-Farnesyl diphosphate + Protein-cysteine <=> S-Farnesyl protein + Diphosphate (R09844, EC 2.5.1.58). Catalysed by protein farnesyltransferase subunit beta: 101213752; protein farnesyltransferase/geranylgeranyltransferase type-1 subunit alpha: 101212104.
* S-Farnesyl protein <=> Protein C-terminal S-farnesyl-L-cysteine. S-Farnesyl protein + H2O <=> Protein C-terminal S-farnesyl-L-cysteine + Peptide (R09845, EC 3.4.24.84). Catalysed by STE24 endopeptidase: 101219049; intramembrane prenyl-peptidase: 101206885.
* Protein C-terminal S-farnesyl-L-cysteine <=> Protein C-terminal S-farnesyl-L-cysteine methyl ester. S-Adenosyl-L-methionine + Protein C-terminal S-farnesyl-L-cysteine <=> S-Adenosyl-L-homocysteine + Protein C-terminal S-farnesyl-L-cysteine methyl ester (R04496, EC 2.1.1.100). Catalysed by protein-S-isoprenylcysteine O-methyltransferase: 101223195.
* Farnesylcysteine <=> 2-trans,6-trans-Farnesal. Farnesylcysteine + Oxygen + H2O <=> 2-trans,6-trans-Farnesal + L-Cysteine + Hydrogen peroxide (R09562, EC 1.8.3.5, 1.8.3.6). Catalysed by prenylcysteine oxidase / farnesylcysteine lyase: 101215055.
* Protein C-terminal S-farnesyl-L-cysteine <=> Protein C-terminal S-farnesyl-L-cysteine methyl ester. Protein C-terminal S-farnesyl-L-cysteine + Methanol <=> Protein C-terminal S-farnesyl-L-cysteine methyl ester + H2O (R09846, EC 3.1.1.-). Catalysed by prenylcysteine alpha-carboxyl methylesterase: 101206426, 101206540, 101213470.
* Lanosterol <=> 4,4-Dimethyl-5alpha-cholesta-8,14,24-trien-3beta-ol. Lanosterol + 6 Reduced ferredoxin + 6 H+ + 3 Oxygen <=> 4,4-Dimethyl-5alpha-cholesta-8,14,24-trien-3beta-ol + Formate + 6 Oxidized ferredoxin + 4 H2O (R12323, EC 1.14.15.36). Catalysed by sterol 14alpha-demethylase: 101205062.
* Zymosterol <=> 5alpha-Cholest-8-en-3beta-ol. Zymosterol + NADPH + H+ <=> 5alpha-Cholest-8-en-3beta-ol + NADP+ (R07498, EC 1.3.1.72). Catalysed by Delta24-sterol reductase: 101213648, 101217570.
* Acyl-carrier protein + Malonyl-CoA <=> Malonyl-[acyl-carrier protein]. Malonyl-CoA + Acyl-carrier protein <=> CoA + Malonyl-[acyl-carrier protein] (R01626, EC 2.3.1.39). Catalysed by [acyl-carrier-protein] S-malonyltransferase: 101205913.
* Acetyl-CoA + Oxaloacetate <=> Citrate. ATP + Citrate + CoA <=> ADP + Orthophosphate + Acetyl-CoA + Oxaloacetate (R00352, EC 2.3.3.8). Catalysed by ATP citrate (pro-S)-lyase: 101209126, 101209539, 101216462, 101222110.
* Acetyl-CoA <=> Malonyl-CoA. ATP + Acetyl-CoA + HCO3- <=> ADP + Orthophosphate + Malonyl-CoA (R00742, EC 6.4.1.2). Catalysed by acetyl-CoA carboxylase, biotin carboxylase subunit: 101221707; acetyl-CoA carboxylase carboxyl transferase subunit alpha: 101210209; acetyl-CoA carboxylase carboxyl transferase subunit beta: accD (3429373); acetyl-CoA carboxylase biotin carboxyl carrier protein: 101207970, 101222930; acetyl-CoA carboxylase / biotin carboxylase 1: 101212380.
* Acetaldehyde <=> Acetate. Acetaldehyde + NAD+ + H2O <=> Acetate + NADH + H+ (R00710, EC 1.2.1.3). Catalysed by aldehyde dehydrogenase (NAD+): 101202756, 101205263, 101209430, 101209796, 101219329, 101219569, 101221321; aldehyde dehydrogenase family 7 member A1: 101205436.
* Acetate <=> Acetyl-CoA. ATP + Acetate + CoA <=> AMP + Diphosphate + Acetyl-CoA (R00235, EC 6.2.1.1). Catalysed by acetyl-CoA synthetase: 101203579, 101222352; acetate/butyrate---CoA ligase: 101209903.
* Propanoyl-CoA + Acetyl-CoA <=> 2-Methylacetoacetyl-CoA. Propanoyl-CoA + Acetyl-CoA <=> CoA + 2-Methylacetoacetyl-CoA (R00927, EC 2.3.1.16). Catalysed by acetyl-CoA acyltransferase 1: 101208182, 101212301, 101217710.
* cis-beta-D-Glucosyl-2-hydroxycinnamate <=> cis-2-Hydroxycinnamate. cis-beta-D-Glucosyl-2-hydroxycinnamate + H2O <=> cis-2-Hydroxycinnamate + D-Glucose (R04998, EC 3.2.1.21). Catalysed by beta-glucosidase: 101202924, 101208027, 101211580, 101211820, 101214518, 101214838, BG2 (101215343), 101217315, 101220742, 116404628; beta-glucosidase: 101204835, 101209588, 101211593, 101214999, 101221143, 101223112, 116401634; beta-glucosidase: 101208174, 101209136, 101209364, 101215384, 101215621, 101218046, 101220587, 116406237.
* trans-Cinnamate <=> Cinnamoyl-CoA. ATP + trans-Cinnamate + CoA <=> AMP + Diphosphate + Cinnamoyl-CoA (R02255, EC 6.2.1.12). Catalysed by 4-coumarate--CoA ligase: 101204417, 101210868, 101211791, 101213796, 101215427, 101218077, 101218121, 101218361, 101218595, 101219578, 101220141, 101220731, 101221344, 105434971.
* Cinnamoyl-CoA <=> p-Coumaroyl-CoA. Cinnamoyl-CoA + [Reduced NADPH---hemoprotein reductase] + Oxygen <=> p-Coumaroyl-CoA + [Oxidized NADPH---hemoprotein reductase] + H2O (R08815, EC 1.14.14.91). Catalysed by trans-cinnamate 4-monooxygenase: 101204747, 101205537, 101205775, 101208511, 101221846, 105434566.
* p-Coumaroyl-CoA <=> p-Coumaroyl quinic acid. p-Coumaroyl-CoA + Quinate <=> CoA + p-Coumaroyl quinic acid (R07432, EC 2.3.1.133). Catalysed by shikimate O-hydroxycinnamoyltransferase: 101202947, 101206618, 101214857, 101222983, 101223215, 105435341.
* p-Coumaroyl quinic acid <=> Chlorogenate. p-Coumaroyl quinic acid + [Reduced NADPH---hemoprotein reductase] + Oxygen <=> Chlorogenate + [Oxidized NADPH---hemoprotein reductase] + H2O (R04342, EC 1.14.14.96). Catalysed by 5-O-(4-coumaroyl)-D-quinate 3'-monooxygenase: 101217257.
* Caffeoyl-CoA <=> Chlorogenate. Caffeoyl-CoA + Quinate <=> CoA + Chlorogenate (R01945, EC 2.3.1.133). Catalysed by shikimate O-hydroxycinnamoyltransferase: 101202947, 101206618, 101214857, 101222983, 101223215, 105435341.
* Caffeoyl-CoA <=> Eriodictyol chalcone. Caffeoyl-CoA + 3 Malonyl-CoA <=> Eriodictyol chalcone + 4 CoA + 3 CO2 (R07988, EC 2.3.1.74). Catalysed by chalcone synthase: 101205211.
* Very-long-chain acyl-CoA + Malonyl-CoA <=> Very-long-chain 3-oxoacyl-CoA. Very-long-chain acyl-CoA + Malonyl-CoA <=> Very-long-chain 3-oxoacyl-CoA + CO2 + CoA (R10825, EC 2.3.1.199). Catalysed by 3-ketoacyl-CoA synthase: 101203776, 101206967, 101209161, 101213216, 101213684, 101215063, 101215310, 101215547, 101217359, 101217470, 101218433, 101219531, 101221340, 101221849, 101222954.
* Malonyl-CoA <=> Dodecanoyl-[acyl-carrier protein]. Malonyl-CoA + Acetyl-CoA <=> Dodecanoyl-[acyl-carrier protein] (R11671). Catalysed by 3-oxoacyl-[acyl-carrier protein] reductase: 101205498, 101221009, 101221932, 101222800; enoyl-[acyl-carrier protein] reductase I: 101210519, 101217385; [acyl-carrier-protein] S-malonyltransferase: 101205913.
* 4-Hydroxybenzoate + all-trans-Nonaprenyl diphosphate <=> 3-Nonaprenyl-4-hydroxybenzoate. all-trans-Nonaprenyl diphosphate + 4-Hydroxybenzoate <=> Diphosphate + 3-Nonaprenyl-4-hydroxybenzoate (R07273, EC 2.5.1.39). Catalysed by 4-hydroxybenzoate polyprenyltransferase: 101222189.
* (9Z,12Z,15Z)-Octadecatrienoic acid <=> 9(S)-HPOT. (9Z,12Z,15Z)-Octadecatrienoic acid + Oxygen <=> 9(S)-HPOT (R07864, EC 1.13.11.12). Catalysed by lipoxygenase: 101204952, 101209041, 101209343, 101209531, 101214639, 101214880, 101215361, 101215600, 101215837, 101216079, 101216318, 101216566, 101222906.
* 9(S)-HPOT <=> 9,10-EOT. 9(S)-HPOT <=> 9,10-EOT + H2O (R07865, EC 4.2.1.92). Catalysed by hydroperoxide dehydratase: HPL, 101211574, AOS.
* 9(S)-HPOT <=> 3,6-Nonadienal + 9-Oxononanoic acid. 9(S)-HPOT <=> 9-Oxononanoic acid + 3,6-Nonadienal (R07868). Catalysed by hydroperoxide lyase: 101223126.
* (9Z,12Z,15Z)-Octadecatrienoic acid <=> 2(R)-HPOT. (9Z,12Z,15Z)-Octadecatrienoic acid + Oxygen <=> 2(R)-HPOT (R12775, EC 1.13.11.92). Catalysed by fatty acid alpha-dioxygenase: 101206631, 101218397, 101218599, 101218631.
* 13(S)-HPOT <=> 3-Hexenal + 12-Oxo-9(Z)-dodecenoic acid. 13(S)-HPOT <=> 12-Oxo-9(Z)-dodecenoic acid + 3-Hexenal (R07870). Catalysed by hydroperoxide lyase: 101223126.
* 3-Hexenal <=> 3-Hexenol. 3-Hexenal + NADH + H+ <=> 3-Hexenol + NAD+ (R10783, EC 1.1.1.1). Catalysed by alcohol dehydrogenase class-P: 101206036, 101209854, 101210776, 101212994, 116405020.
* Mandelonitrile <=> Hydrogen cyanide. Mandelonitrile <=> Hydrogen cyanide + Benzaldehyde (R01767, EC 4.1.2.10). Catalysed by (R)-mandelonitrile lyase: 101211615, 101212821, 101213062, 101213549, 101213785, 101214030, 101214272, 101214723, 101218493, 116401960, 116401973, 116401986.
* L-Cysteine + Hydrogen cyanide <=> 3-Cyano-L-alanine. L-Cysteine + Hydrogen cyanide <=> Hydrogen sulfide + 3-Cyano-L-alanine (R03524, EC 4.4.1.9). Catalysed by L-3-cyanoalanine synthase/ cysteine synthase: 101220896.
* 3-Cyano-L-alanine <=> L-Aspartate. 3-Cyano-L-alanine + 2 H2O <=> L-Aspartate + Ammonia (R00486, EC 3.5.5.4). Catalysed by beta-cyano-L-alanine hydratase/nitrilase: 101209360.
* L-Aspartate <=> Oxaloacetate. L-Aspartate + 2-Oxoglutarate <=> Oxaloacetate + L-Glutamate (R00355, EC 2.6.1.1). Catalysed by aspartate aminotransferase, chloroplastic: 101213342; aspartate aminotransferase, cytoplasmic: 101213892; aspartate aminotransferase, mitochondrial: 101209562, 101217299.
* Oxaloacetate <=> Phosphoenolpyruvate. ATP + Oxaloacetate <=> ADP + Phosphoenolpyruvate + CO2 (R00341, EC 4.1.1.49). Catalysed by phosphoenolpyruvate carboxykinase (ATP): 101220209, 101222382.
* Pyruvate <=> Phosphoenolpyruvate. ATP + Pyruvate <=> ADP + Phosphoenolpyruvate (R00200, EC 2.7.1.40). Catalysed by pyruvate kinase: 101206620, 101206887, 101207102, 101212411, 101216029, 101218017, 101220786, 101222828, 116403524.
* Pyruvate <=> Acetyl-CoA. Pyruvate + CoA + NAD+ <=> Acetyl-CoA + CO2 + NADH + H+ (R00209, EC 1.2.1.104). Catalysed by pyruvate dehydrogenase E1 component subunit alpha: 101205918, 101208773, 101215598; pyruvate dehydrogenase E1 component subunit beta: 101204247, 101220981; dihydrolipoyl dehydrogenase: 101207718, 101209306, 101222823; pyruvate dehydrogenase E2 component (dihydrolipoyllysine-residue acetyltransferase): 101203257, 101205566, 101215151, 101220730.
* Caffeate <=> Caffeoyl-CoA. ATP + Caffeate + CoA <=> AMP + Diphosphate + Caffeoyl-CoA (R01943, EC 6.2.1.12). Catalysed by 4-coumarate--CoA ligase: 101204417, 101210868, 101211791, 101213796, 101215427, 101218077, 101218121, 101218361, 101218595, 101219578, 101220141, 101220731, 101221344, 105434971.
* Caffeate <=> Ferulate. S-Adenosyl-L-methionine + Caffeate <=> S-Adenosyl-L-homocysteine + Ferulate (R03366, EC 2.1.1.68). Catalysed by caffeic acid 3-O-methyltransferase / acetylserotonin O-methyltransferase / flavone 3'-O-methyltransferase: 101204109, 101205290, 101214675, 101214916.
* Ferulate <=> Feruloyl-CoA. ATP + Ferulate + CoA <=> AMP + Diphosphate + Feruloyl-CoA (R02194, EC 6.2.1.12). Catalysed by 4-coumarate--CoA ligase: 101204417, 101210868, 101211791, 101213796, 101215427, 101218077, 101218121, 101218361, 101218595, 101219578, 101220141, 101220731, 101221344, 105434971.
* 5-Hydroxyferuloyl-CoA <=> 5-Hydroxyconiferaldehyde. 5-Hydroxyferuloyl-CoA + NADPH + H+ <=> 5-Hydroxyconiferaldehyde + CoA + NADP+ (R06569, EC 1.2.1.44). Catalysed by cinnamoyl-CoA reductase: 101211994, 101212236, 101213412, 101218838, 101219069, 116401652, 116401668.
* 5-Hydroxyconiferaldehyde <=> 5-Hydroxyconiferyl alcohol. 5-Hydroxyconiferaldehyde + NADPH + H+ <=> 5-Hydroxyconiferyl alcohol + NADP+ (R06570, EC 1.1.1.195). Catalysed by cinnamyl-alcohol dehydrogenase: 101205228, 101206562, 101211438, 101213170, 101214622, 101222395; cinnamyl-alcohol dehydrogenase: 101208856, 101209414.
* 5-Hydroxyconiferyl alcohol <=> Sinapyl alcohol. 5-Hydroxyconiferyl alcohol + S-Adenosyl-L-methionine <=> Sinapyl alcohol + S-Adenosyl-L-homocysteine (R06577, EC 2.1.1.68). Catalysed by caffeic acid 3-O-methyltransferase / acetylserotonin O-methyltransferase / flavone 3'-O-methyltransferase: 101204109, 101205290, 101214675, 101214916.
* Sinapyl alcohol <=> Syringyl lignin (R03919, EC 1.11.1.7). Catalysed by peroxidase: 101202852, 101202985, 101204209, 101204245, 101204490, 101204648, 101204979, 101205763, 101206193, 101206860, 101207371, 101207771, 101208042, 101208108, 101208254, 101208932, 101209504, 101210173, 101210306, 101211257, 101211442, 101211507, 101211752, 101211842, 101211989, 101212230, 101212717, 101212948, PEROXIDASE (101212957), 101213098, 101213178, 101213343, 101213432, 101213580, 101213629, 101213667, 101214168, 101214403, 101214998, 101215339, 101215428, 101215530, 101215642, 101215736, 101215978, 101216139, 101216219, 101216263, 101216464, 101216779, 101217543, 101217567, 101217743, 101217781, 101217954, 101218447, 101218459, 101218982, 101219177, 101219829, 101220163, 101221151, 101221157, 101221831, 101221881, 101223204, 105435603, 105436278, 116402797, 116402906, 116403796, 116403992, 116403994, 116406089, 116406090, 116406146; peroxiredoxin 6: 101203261.
* 5-Hydroxyferuloyl-CoA <=> Sinapoyl-CoA. 5-Hydroxyferuloyl-CoA + S-Adenosyl-L-methionine <=> Sinapoyl-CoA + S-Adenosyl-L-homocysteine (R06578, EC 2.1.1.104). Catalysed by caffeoyl-CoA O-methyltransferase: 101205648, 101212121.
* Feruloyl-CoA <=> 6-Hydroxyferuloyl-CoA. Feruloyl-CoA + 2-Oxoglutarate + Oxygen <=> 6-Hydroxyferuloyl-CoA + Succinate + CO2 (R11549, EC 1.14.11.61). Catalysed by feruloyl-CoA 6-hydroxylase: 101214138.
* Scopoletin <=> Scopolin. UDP-glucose + Scopoletin <=> UDP + Scopolin (R03594, EC 2.4.1.128). Catalysed by scopoletin glucosyltransferase: 101202984, 101218441, 101218673, 101218912, 101220507, 105434429, 105436104.
* Ferulate <=> 5-Hydroxyferulic acid. Ferulate + NADPH + H+ + Oxygen <=> 5-Hydroxyferulic acid + NADP+ + H2O (R07440, EC 1.14.13.-). Catalysed by ferulate-5-hydroxylase: 101205783, 101217850.
* 5-Hydroxyferulic acid <=> Sinapate. S-Adenosyl-L-methionine + 5-Hydroxyferulic acid <=> S-Adenosyl-L-homocysteine + Sinapate (R02379, EC 2.1.1.68). Catalysed by caffeic acid 3-O-methyltransferase / acetylserotonin O-methyltransferase / flavone 3'-O-methyltransferase: 101204109, 101205290, 101214675, 101214916.
* Sinapate <=> Sinapoyl-CoA. ATP + Sinapate + CoA <=> AMP + Diphosphate + Sinapoyl-CoA (R02221, EC 6.2.1.12). Catalysed by 4-coumarate--CoA ligase: 101204417, 101210868, 101211791, 101213796, 101215427, 101218077, 101218121, 101218361, 101218595, 101219578, 101220141, 101220731, 101221344, 105434971.
* 5-Hydroxyferulic acid <=> 5-Hydroxyferuloyl-CoA. 5-Hydroxyferulic acid + CoA + ATP <=> 5-Hydroxyferuloyl-CoA + AMP + Diphosphate (R06583, EC 6.2.1.12). Catalysed by 4-coumarate--CoA ligase: 101204417, 101210868, 101211791, 101213796, 101215427, 101218077, 101218121, 101218361, 101218595, 101219578, 101220141, 101220731, 101221344, 105434971.
* L-Tyrosine <=> 3,4-Dihydroxy-L-phenylalanine. Oxygen + 2 L-Tyrosine <=> 2 3,4-Dihydroxy-L-phenylalanine (R00031, EC 1.10.3.1). Catalysed by polyphenol oxidase: 101219021, 101220458.
* 3,4-Dihydroxy-L-phenylalanine <=> Dopamine. 3,4-Dihydroxy-L-phenylalanine <=> Dopamine + CO2 (R02080, EC 4.1.1.28). Catalysed by aromatic-L-amino-acid/L-tryptophan decarboxylase: 101205061, 101207888.
* Dopamine <=> 3,4-Dihydroxyphenylacetaldehyde. Dopamine + H2O + Oxygen <=> 3,4-Dihydroxyphenylacetaldehyde + Ammonia + Hydrogen peroxide (R04300, EC 1.4.3.21). Catalysed by primary-amine oxidase: 101204200, 101210998, 101212818, 101213059, 101221992, 101222232, 101222468.
* L-Tyrosine <=> 3-(4-Hydroxyphenyl)pyruvate. L-Tyrosine + 2-Oxoglutarate <=> 3-(4-Hydroxyphenyl)pyruvate + L-Glutamate (R00734, EC 2.6.1.1, 2.6.1.5, 2.6.1.9). Catalysed by aspartate aminotransferase, chloroplastic: 101213342; tyrosine aminotransferase: 101212407, 101221092; histidinol-phosphate aminotransferase: 101214429; aspartate aminotransferase, cytoplasmic: 101213892; aspartate aminotransferase, mitochondrial: 101209562, 101217299; bifunctional aspartate aminotransferase and glutamate/aspartate-prephenate aminotransferase: 101212914.
* L-Tyrosine <=> Tyramine. L-Tyrosine <=> Tyramine + CO2 (R00736, EC 4.1.1.28). Catalysed by aromatic-L-amino-acid/L-tryptophan decarboxylase: 101205061, 101207888.
* Caffeic aldehyde <=> Caffeoyl-CoA. Caffeic aldehyde + CoA + NADP+ <=> Caffeoyl-CoA + NADPH + H+ (R01941, EC 1.2.1.44). Catalysed by cinnamoyl-CoA reductase: 101211994, 101212236, 101213412, 101218838, 101219069, 116401652, 116401668.
* Caffeic aldehyde <=> Caffeyl alcohol. Caffeic aldehyde + NADPH + H+ <=> Caffeyl alcohol + NADP+ (R06571, EC 1.1.1.195). Catalysed by cinnamyl-alcohol dehydrogenase: 101205228, 101206562, 101211438, 101213170, 101214622, 101222395.
* Caffeyl alcohol <=> Coniferyl alcohol. Caffeyl alcohol + S-Adenosyl-L-methionine <=> Coniferyl alcohol + S-Adenosyl-L-homocysteine (R06575, EC 2.1.1.68). Catalysed by caffeic acid 3-O-methyltransferase / acetylserotonin O-methyltransferase / flavone 3'-O-methyltransferase: 101204109, 101205290, 101214675, 101214916.
* Coniferyl alcohol <=> Coniferin. UDP-glucose + Coniferyl alcohol <=> UDP + Coniferin (R02594, EC 2.4.1.111). Catalysed by coniferyl-alcohol glucosyltransferase: 101214511, 101215927, 116403185.
* Coniferyl alcohol <=> Guaiacyl lignin (R02596, EC 1.11.1.7). Catalysed by peroxidase: 101202852, 101202985, 101204209, 101204245, 101204490, 101204648, 101204979, 101205763, 101206193, 101206860, 101207371, 101207771, 101208042, 101208108, 101208254, 101208932, 101209504, 101210173, 101210306, 101211257, 101211442, 101211507, 101211752, 101211842, 101211989, 101212230, 101212717, 101212948, PEROXIDASE, 101213098, 101213178, 101213343, 101213432, 101213580, 101213629, 101213667, 101214168, 101214403, 101214998, 101215339, 101215428, 101215530, 101215642, 101215736, 101215978, 101216139, 101216219, 101216263, 101216464, 101216779, 101217543, 101217567, 101217743, 101217781, 101217954, 101218447, 101218459, 101218982, 101219177, 101219829, 101220163, 101221151, 101221157, 101221831, 101221881, 101223204, 105435603, 105436278, 116402797, 116402906, 116403796, 116403992, 116403994, 116406089, 116406090, 116406146; peroxiredoxin 6: 101203261.
* Coniferyl alcohol <=> 5-Hydroxyconiferyl alcohol. Coniferyl alcohol + NADPH + H+ + Oxygen <=> 5-Hydroxyconiferyl alcohol + NADP+ + H2O (R06573, EC 1.14.13.-). Catalysed by ferulate-5-hydroxylase: 101205783, 101217850.
* Caffeic aldehyde <=> Coniferyl aldehyde. Caffeic aldehyde + S-Adenosyl-L-methionine <=> Coniferyl aldehyde + S-Adenosyl-L-homocysteine (R06574, EC 2.1.1.68). Catalysed by caffeic acid 3-O-methyltransferase / acetylserotonin O-methyltransferase / flavone 3'-O-methyltransferase: 101204109, 101205290, 101214675, 101214916.
* Coniferyl aldehyde <=> Ferulate. Coniferyl aldehyde + H2O + NAD+ <=> Ferulate + NADH + H+ (R05700, EC 1.2.1.68). Catalysed by coniferyl-aldehyde dehydrogenase: 101219029.
* Coniferyl aldehyde <=> Ferulate. Coniferyl aldehyde + H2O + NADP+ <=> Ferulate + NADPH + H+ (R05701, EC 1.2.1.68). Catalysed by coniferyl-aldehyde dehydrogenase: 101219029.
* 4-Coumaryl alcohol <=> 4-Hydroxycinnamyl alcohol 4-D-glucoside. UDP-glucose + 4-Coumaryl alcohol <=> UDP + 4-Hydroxycinnamyl alcohol 4-D-glucoside (R04005, EC 2.4.1.111). Catalysed by coniferyl-alcohol glucosyltransferase: 101214511, 101215927, 116403185.
* 4-Coumaryl alcohol <=> p-Hydroxyphenyl lignin (R04007, EC 1.11.1.7). Catalysed by peroxidase: 101202852, 101202985, 101204209, 101204245, 101204490, 101204648, 101204979, 101205763, 101206193, 101206860, 101207371, 101207771, 101208042, 101208108, 101208254, 101208932, 101209504, 101210173, 101210306, 101211257, 101211442, 101211507, 101211752, 101211842, 101211989, 101212230, 101212717, 101212948, PEROXIDASE, 101213098, 101213178, 101213343, 101213432, 101213580, 101213629, 101213667, 101214168, 101214403, 101214998, 101215339, 101215428, 101215530, 101215642, 101215736, 101215978, 101216139, 101216219, 101216263, 101216464, 101216779, 101217543, 101217567, 101217743, 101217781, 101217954, 101218447, 101218459, 101218982, 101219177, 101219829, 101220163, 101221151, 101221157, 101221831, 101221881, 101223204, 105435603, 105436278, 116402797, 116402906, 116403796, 116403992, 116403994, 116406089, 116406090, 116406146; peroxiredoxin 6: 101203261.
* 5-O-Caffeoylshikimic acid <=> Caffeate. 5-O-Caffeoylshikimic acid + H2O <=> Caffeate + Shikimate (R10701, EC 3.1.1.-). Catalysed by caffeoylshikimate esterase: 101204152, 101208763, 101214595, 101215754, 101215782, 101222469.
* Sinapoyl aldehyde <=> Sinapoyl-CoA. Sinapoyl aldehyde + CoA + NADP+ <=> Sinapoyl-CoA + NADPH + H+ (R02220, EC 1.2.1.44). Catalysed by cinnamoyl-CoA reductase: 101211994, 101212236, 101213412, 101218838, 101219069, 116401652, 116401668.
* Sinapoyl aldehyde <=> Sinapate. Sinapoyl aldehyde + NAD+ + H2O <=> Sinapate + NADH + H+ (R07441, EC 1.2.1.68). Catalysed by coniferyl-aldehyde dehydrogenase: 101219029.
* Sinapoyl aldehyde <=> Sinapate. Sinapoyl aldehyde + NADP+ + H2O <=> Sinapate + NADPH + H+ (R07442, EC 1.2.1.68). Catalysed by coniferyl-aldehyde dehydrogenase: 101219029.
* Geranylgeranyl diphosphate <=> Phytyl diphosphate. Geranylgeranyl diphosphate + 3 H+ + 3 NADPH <=> Phytyl diphosphate + 3 NADP+ (R02063, EC 1.3.1.83). Catalysed by geranylgeranyl diphosphate/geranylgeranyl-bacteriochlorophyllide a reductase: 101221755, 105435233.
* Geranylgeranyl diphosphate <=> all-trans-Nonaprenyl diphosphate. Geranylgeranyl diphosphate + 5 Isopentenyl diphosphate <=> all-trans-Nonaprenyl diphosphate + 5 Diphosphate (R09251, EC 2.5.1.85). Catalysed by all-trans-nonaprenyl-diphosphate synthase: 101214140.
* ent-7alpha-Hydroxykaur-16-en-19-oic acid <=> 6beta,7beta-Dihydroxykaurenoic acid. ent-7alpha-Hydroxykaur-16-en-19-oic acid + [Reduced NADPH---hemoprotein reductase] + Oxygen <=> 6beta,7beta-Dihydroxykaurenoic acid + [Oxidized NADPH---hemoprotein reductase] + H2O (R06296, EC 1.14.14.107). Catalysed by ent-kaurenoic acid monooxygenase: 101220640, 101221667.
* all-trans-Neurosporene <=> beta-Zeacarotene (R04801, EC 5.5.1.19). Catalysed by lycopene beta-cyclase: 101207778.
* Dimethylallyl diphosphate <=> tRNA containing 6-isopentenyladenosine. Dimethylallyl diphosphate + tRNA adenine <=> Diphosphate + tRNA containing 6-isopentenyladenosine (R01122, EC 2.5.1.75). Catalysed by tRNA dimethylallyltransferase: 101202758, 101207319.
